AGORA2 Catenibacterium mitsuokai DSM 15897: Reactions with no subsystem
Organism: Catenibacterium mitsuokai DSM 15897
2 reactions and 8 genes.

1. ATP synthase (four protons for one ATP), EC 3.6.3.14
   ADP [cytosol] + 4 proton [extracellular space] + hydrogenphosphate [cytosol] => ATP [cytosol] + Water [cytosol] + 3 proton [cytosol]
   Genes: 451640.5.peg.2051 and 451640.5.peg.2052 and 451640.5.peg.2053 and 451640.5.peg.2054 and 451640.5.peg.2055 and 451640.5.peg.2056 and 451640.5.peg.2057 and 451640.5.peg.2058

2. biomass524
   0.020024 acyl carrier protein + 0.016391 Peptidoglycan polymer (n subunits) + 0.31096 L-alanine + 0.020024 S-Adenosyl-L-methionine + 0.22477 L-arginine + 0.17239 L-asparagine + 0.17239 L-aspartate + 40.0531 ATP + 0.020024 calcium(2+) + 0.020024 Chloride + 0.020024 Coenzyme A + 0.020024 Co2+ + 0.040362 CTP + 0.020024 Cu2+ + 0.066193 L-cysteine + 0.0098522 dATP + 0.0098522 dCTP + 0.0098522 dGTP + DNA replication + 0.0098522 dTTP + 0.020024 Flavin adenine dinucleotide oxidized + 0.020024 Fe2+ + 0.020024 Fe3+ + 0.30335 L-glutamine + 0.30335 L-glutamate + 0.47573 Glycine + 0.065512 GTP + 35.2379 Water + 0.095242 L-histidine + 0.3143 L-isoleucine + 0.020024 potassium + 0.40383 L-leucine + 0.37621 L-lysine + 0.13191 L-methionine + 0.020024 magnesium + 0.020024 Mn2+ + 0.020024 Nicotinamide adenine dinucleotide + 0.020024 Nicotinamide adenine dinucleotide phosphate + 0.20477 L-phenylalanine + 0.18715 L-proline + Protein biosynthesis + 0.020024 Pyridoxal 5-phosphate + 0.020024 Riboflavin + RNA transcription + 0.25191 L-serine + 0.020024 sulfate + 0.016391 minor teichoic acid (acetylgalactosamine glucose phosphate, n=30) + 0.21715 L-threonine + 0.063336 L-tryptophan + 0.12905 L-tyrosine + 0.016391 Undecaprenyl diphosphate + 0.001806 UDP-D-glucuronate + 0.043607 UTP + 0.35763 L-valine + 0.020024 Zinc => 0.016391 Peptidoglycan polymer (n-1 subunits) + 40 ADP + 0.020024 apoprotein + Produced biomass + 40 proton + 39.98 hydrogenphosphate + 0.16341 Diphosphate  (cytosol)